One subsystem of Prevotella copri CB7 DSM 18205 (maitevs/proyecto_redes), a genome-scale metabolic model of Segatella copri DSM 18205: 4 reactions and 6 genes.
The model file names no subsystems; reactions are grouped by the subsystem or pathway that their identifiers have in BiGG, VMH, KEGG or MetaCyc, so a group may be only a fragment of its pathway.

1. 2-succinyl-5-enolpyruvyl-6-hydroxy-3-cyclohexene-1-carboxylic-acid synthase
   2-Oxoglutarate + H+ + Isochorismate => 2-Succinyl-5-enolpyruvyl-6-hydroxy-3-cyclohexene-1-carboxylate + CO2  (cytosol)
   Genes: 537011_5_peg_3544 or 537011_5_peg_45

2. 1,4-dihydroxy-2-naphthoate octaprenyltransferase (EC 2.5.1.74)
   Phytyl diphosphate + 1,4-Dihydroxy-2-naphthoate <=> CO2 + Diphosphate + Demethylphylloquinone  (cytosol)
   Genes: 537011_5_peg_2484 or 537011_5_peg_3102

3. 2-heptaprenyl-1,4-naphthoquinone methyltransferase (EC 2.1.1.163)
   S-Adenosyl-L-methionine + Demethylphylloquinone <=> S-Adenosyl-L-homocysteine + H+ + Vitamin-K  (cytosol)
   Genes: 537011_5_peg_3559 or 537011_5_peg_3559 or 537011_5_peg_60 or 537011_5_peg_60

4. S-adenosylmethione:2-demthylmenaquinone methyltransferase (menaquinone 8)
   2-Demethylmenaquinone 8 + S-Adenosyl-L-methionine <=> S-Adenosyl-L-homocysteine + H+ + Menaquinone 8  (cytosol)
   Genes: 537011_5_peg_3559 or 537011_5_peg_60

Subsystem: Ubiquinone and other terpenoid-quinone biosynthesis